TBepi3475 (joshamilton/Hamilton_acI_2017): Fatty acid elongation
Organism: an organism or community that the file does not name
12 reactions and 2 genes.
The model file names no subsystems; reactions are grouped by the subsystem or pathway that their identifiers have in BiGG, VMH, KEGG or MetaCyc, so a group may be only a fragment of its pathway.

1. (S)-3-Hydroxytetradecanoyl-CoA hydro-lyase, EC 4.2.1.17, 4.2.1.74
   (S)-3-Hydroxytetradecanoyl-CoA <-> (2E)-Tetradecenoyl-CoA  (cytosol)
   Genes: TBepi3475_CDS_1689

2. Lauroyl-CoA:acetyl-CoA C-acyltransferase, EC 2.3.1.16
   Lauroyl-CoA <-> 3-Oxotetradecanoyl-CoA  (cytosol)
   Genes: TBepi3475_CDS_1567

3. (S)-Hydroxydecanoyl-CoA hydro-lyase, EC 4.2.1.17, 4.2.1.74
   (S)-Hydroxydecanoyl-CoA <-> (2E)-Decenoyl-CoA  (cytosol)
   Genes: TBepi3475_CDS_1689

4. (S)-3-Hydroxydodecanoyl-CoA hydro-lyase, EC 4.2.1.17, 4.2.1.74
   (S)-3-Hydroxydodecanoyl-CoA <-> (2E)-Dodecenoyl-CoA  (cytosol)
   Genes: TBepi3475_CDS_1689

5. Hexanoyl-CoA:acetyl-CoA C-acyltransferase, EC 2.3.1.16
   Hexanoyl-CoA <-> 3-Oxooctanoyl-CoA  (cytosol)
   Genes: TBepi3475_CDS_1567

6. (S)-Hydroxyhexanoyl-CoA hydro-lyase, EC 4.2.1.-, 4.2.1.17, 4.2.1.74
   (S)-Hydroxyhexanoyl-CoA <-> (2E)-Hexenoyl-CoA  (cytosol)
   Genes: TBepi3475_CDS_1689

7. myristoyl-CoA:acetylCoA C-myristoyltransferase, EC 2.3.1.155, 2.3.1.16
   Myristoyl-CoA <-> 3-Oxopalmitoyl-CoA  (cytosol)
   Genes: TBepi3475_CDS_1567

8. Acetyl-CoA:acetyl-CoA C-acetyltransferase, EC 2.3.1.16, 2.3.1.9
   Butyryl-CoA <-> 3-Oxohexanoyl-CoA  (cytosol)
   Genes: TBepi3475_CDS_1567

9. (S)-3-Hydroxyhexadecanoyl-CoA hydro-lyase, EC 4.2.1.17, 4.2.1.74
   (S)-3-Hydroxyhexadecanoyl-CoA <-> (2E)-Hexadecenoyl-CoA  (cytosol)
   Genes: TBepi3475_CDS_1689

10. Decanoyl-CoA:acetyl-CoA C-acyltransferase, EC 2.3.1.16
   Decanoyl-CoA <-> 3-Oxododecanoyl-CoA  (cytosol)
   Genes: TBepi3475_CDS_1567

11. (S)-Hydroxyoctanoyl-CoA hydro-lyase, EC 4.2.1.17, 4.2.1.74
   (S)-Hydroxyoctanoyl-CoA <-> (2E)-Octenoyl-CoA  (cytosol)
   Genes: TBepi3475_CDS_1689

12. Octanoyl-CoA:acetyl-CoA C-acyltransferase, EC 2.3.1.16
   Octanoyl-CoA <-> 3-Oxodecanoyl-CoA  (cytosol)
   Genes: TBepi3475_CDS_1567

Genes: TBepi3475_CDS_1689, TBepi3475_CDS_1567